GCF_022693565.1 (pascalaldo/bigg_models_data): Amino acids and related molecules
Organism: an organism or community that the file does not name
6 reactions and 6 genes.
The model file names no subsystems; reactions are grouped by the subsystem or pathway that their identifiers have in BiGG, VMH, KEGG or MetaCyc, so a group may be only a fragment of its pathway.

reaction | equation | compartment | EC | gene rule | PMID
DAAOP: D alanyl aminopeptidase | D-Alanyl-D-alanine + H2O -> 2 D-Alanine | extracellular space | 3.4.13.22 | CLOINNGCF_022693565_18515 | -
IG3PS_1: Imidazole glycerol 3 phosphate synthase | L-Glutamine + 5-[(5-phospho-1-deoxyribulos-1-ylamino)methylideneamino]-1-(5-phosphoribosyl)imidazole-4-carboxamide -> 5-Amino-1-(5-Phospho-D-ribosyl)imidazole-4-carboxamide + D-erythro-1-(Imidazol-4-yl)glycerol 3-phosphate + L-Glutamate + H+ | cytosol | 2.4.2.-, 4.1.3.- | CLOINNGCF_022693565_17990 | -
IGPDH_1: Imidazoleglycerol phosphate dehydratase | D-erythro-1-(Imidazol-4-yl)glycerol 3-phosphate -> H2O + 3-(Imidazol-4-yl)-2-oxopropyl phosphate | cytosol | 4.2.1.19 | CLOINNGCF_022693565_18005 | -
HSTPTr: Histidinol phosphate transaminase | L-Glutamate + 3-(Imidazol-4-yl)-2-oxopropyl phosphate <-> 2-Oxoglutarate + L-Histidinol phosphate | cytosol | 2.6.1.9 | CLOINNGCF_022693565_18000 | -
METSR_S1: L methionine S oxide reductase  trdrd | L Methionine S oxide + Reduced thioredoxin -> H2O + L-Methionine + Oxidized thioredoxin | cytosol | 1.8.4.13, 1.8.4.14 | CLOINNGCF_022693565_02250 | -
OCBT_1: Ornithine carbamoyltransferase | Carbamoyl phosphate + L Ornithine <-> L-Citrulline + H+ + Phosphate | cytosol | 2.1.3.3 | CLOINNGCF_022693565_11350 | -

Genes: CLOINNGCF_022693565_18515, CLOINNGCF_022693565_18000, CLOINNGCF_022693565_17990, CLOINNGCF_022693565_18005, CLOINNGCF_022693565_02250, CLOINNGCF_022693565_11350